iJL197 (jclachance/iJL208): Pyruvate Metabolism
Organism: an organism or community that the file does not name
3 reactions and 3 genes.

1. acetate kinase, EC 2.7.2.1, 2.7.2.15
   Acetate + ATP ⇌ Acetyl phosphate + ADP  (cytosol)
   Genes: ackA [Mfl044]

2. phosphotransacetylase, EC 2.3.1.8
   Acetyl-CoA + Phosphate ⇌ Acetyl phosphate + CoA  (cytosol)
   Genes: Mfl043

3. L-lactate dehydrogenase, EC 1.1.1.27
   L-Lactate + NAD+ ⇌ H+ + NADH + Pyruvate  (cytosol)
   Genes: ldh [Mfl596]